Phosphatidylethanolamine Biosynthesis PE(20:3(5Z,8Z,11Z)/18:1(9Z)) (PW152316)

Organism: Bos taurus
Category: Metabolic
Propagated by homology from PW016369

Reactions among these elements
1. Ethanolamine + Adenosine triphosphate => O-Phosphoethanolamine + Adenosine diphosphate + Hydrogen Ion; catalyst: Choline/ethanolamine kinase
2. Cytidine triphosphate + O-Phosphoethanolamine => Pyrophosphate + CDP-ethanolamine; catalyst: Ethanolamine-phosphate cytidylyltransferase (PCYT2)
3. CDP-ethanolamine + DG(20:3(5Z,8Z,11Z)/18:1(9Z)/0:0) => Cytidine monophosphate + PE(20:3(5Z,8Z,11Z)/18:1(9Z)); catalyst: Choline/ethanolaminephosphotransferase
4. PC(20:3(5Z,8Z,11Z)/18:1(9Z)) + L-Serine => Choline + PS(20:3(5Z,8Z,11Z)/18:1(9Z)); catalyst: Phosphatidylserine synthase
5. PS(20:3(5Z,8Z,11Z)/18:1(9Z)) => PE(20:3(5Z,8Z,11Z)/18:1(9Z)) + Carbon dioxide; catalyst: Phosphatidylserine decarboxylase

Proteins
Ethanolamine-phosphate cytidylyltransferase (PCYT2, Q5EA75)

Metabolites
Adenosine diphosphate; Adenosine triphosphate; Carbon dioxide; CDP-ethanolamine; Choline; Cytidine monophosphate; Cytidine triphosphate; DG(20:3(5Z,8Z,11Z)/18:1(9Z)/0:0); Ethanolamine; Hydrogen Ion; L-Serine; O-Phosphoethanolamine; PC(20:3(5Z,8Z,11Z)/18:1(9Z)); PE(20:3(5Z,8Z,11Z)/18:1(9Z)); Phosphatidylcholine; PS(20:3(5Z,8Z,11Z)/18:1(9Z)); Pyrophosphate

Description
Phosphatidylethanolamines (PE) are a class of phospholipids that incorporate a phosphoric acid headgroup into a diacylglycerol backbone. They are the second most abundant phospholipid in eukaryotic cell membranes, and contrary to phosphatidylcholine, it is concentrated with phosphatidylserine in the cell membrane's inner leaflet. In Homo sapiens, there exist two phosphatidylethanolamine biosynthesis pathways. In the visualization, all enzymes that are dark green in colour are membrane-localized. The first pathway synthesizes phosphatidylethanolamine from ethanolamine via the Kennedy pathway. First, the cytosol-localized enzyme choline/ethanolamine kinase catalyzes the conversion of choline into phosphocholine. Second, choline-phosphate cytidylyltransferase, localized to the endoplasmic reticulum membrane, catalyzes the conversion of phosphocholine to CDP-choline. Last, choline/ethanolaminephosphotransferase catalyzes phosphatidylcholine biosynthesis from CDP-choline. It requires either magnesium or manganese ions as cofactors. Phosphatidylethanolamine is also synthesized from phosphatidylserine at the mitochondrial inner membrane by phosphatidylserine decarboxylase. Phosphatidylserine, itself, is synthesized using a base-exchange reaction with phosphatidylcholine. This reaction is catalyzed by phosphatidylserine synthase which is located in the endoplasmic reticulum membrane.